AGORA2 Escherichia coli H397: Transport, periplasmatic (part 4 of 5)
Organism: Escherichia coli H397
1135 reactions.

678. Ketoprofen (2-(3-Benzoylphenyl)Propionic Acid) diffusion extracellular to periplasm
   Ketoprofen (2-(3-Benzoylphenyl)Propionic Acid) [extracellular space] <=> Ketoprofen (2-(3-Benzoylphenyl)Propionic Acid) [periplasm]

679. potassium diffusion extracellular to periplasm
   potassium [extracellular space] <=> potassium [periplasm]

680. potassium transport via uniport reversible (facilitated diffusion), periplasmatic
   potassium [periplasm] <=> potassium [cytosol]

681. potassium proton antiporter irreversible, periplasmatic
   H+ [periplasm] + potassium [cytosol] => H+ [cytosol] + potassium [periplasm]

682. Lactulose diffusion extracellular to periplasm
   Lactulose [extracellular space] <=> Lactulose [periplasm]

683. Lactulose transport via proton symport, periplasmatic
   H+ [periplasm] + Lactulose [periplasm] <=> H+ [cytosol] + Lactulose [cytosol]

684. D-lactate diffusion extracellular to periplasm
   D-lactate [extracellular space] <=> D-lactate [periplasm]

685. D-Lactate Transport via Proton Symport, periplasmatic
   H+ [periplasm] + D-lactate [periplasm] <=> H+ [cytosol] + D-lactate [cytosol]

686. L-lactate diffusion extracellular to periplasm
   L-lactate [extracellular space] <=> L-lactate [periplasm]

687. L-Lactate Reversible Transport via Proton Symport, periplasmatic
   H+ [periplasm] + L-lactate [periplasm] <=> H+ [cytosol] + L-lactate [cytosol]

688. Lactose diffusion extracellular to periplasm
   Lactose [extracellular space] <=> Lactose [periplasm]

689. lactose transport via ABC system (import), periplasmatic
   ATP [cytosol] + H2O [cytosol] + Lactose [periplasm] => ADP [cytosol] + H+ [cytosol] + Lactose [cytosol] + phosphate [cytosol]

690. Lactose transport via proton symport, periplasmatic
   H+ [periplasm] + Lactose [periplasm] <=> H+ [cytosol] + Lactose [cytosol]

691. L-cysteate(1-) diffusion extracellular to periplasm
   L-cysteate(1-) [extracellular space] <=> L-cysteate(1-) [periplasm]

692. L-cysteate transport via ABC system, periplasmatic
   L-cysteate(1-) [periplasm] + ATP [cytosol] + H2O [cytosol] => L-cysteate(1-) [cytosol] + ADP [cytosol] + H+ [cytosol] + phosphate [cytosol]

693. L-leucine diffusion extracellular to periplasm
   L-leucine [extracellular space] <=> L-leucine [periplasm]

694. L-leucine transport via ABC system, periplasmatic
   ATP [cytosol] + H2O [cytosol] + L-leucine [periplasm] => ADP [cytosol] + H+ [cytosol] + L-leucine [cytosol] + phosphate [cytosol]

695. L-leucine reversible transport via proton symport, periplasmatic
   H+ [periplasm] + L-leucine [periplasm] <=> H+ [cytosol] + L-leucine [cytosol]

696. beta-glucuronidase reaction product export Losartan-E3174/ losartan-M6, periplasmatic
   Losartan-E3174/ losartan-M6 [cytosol] => Losartan-E3174/ losartan-M6 [periplasm]

697. Losartan-E3174/ losartan-M6 diffusion extracellular to periplasm
   Losartan-E3174/ losartan-M6 [extracellular space] <=> Losartan-E3174/ losartan-M6 [periplasm]

698. Losartan-N1-glucuronide diffusion extracellular to periplasm
   Losartan-N1-glucuronide [extracellular space] <=> Losartan-N1-glucuronide [periplasm]

699. Glucuronate transport in via proton symport Losartan-N1-glucuronide, periplasmatic
   H+ [periplasm] + Losartan-N1-glucuronide [periplasm] => H+ [cytosol] + Losartan-N1-glucuronide [cytosol]

700. Losartan-M4 (glucuronide derivative) diffusion extracellular to periplasm
   Losartan-M4 (glucuronide derivative) [extracellular space] <=> Losartan-M4 (glucuronide derivative) [periplasm]

701. Glucuronate transport in via proton symport Losartan-M4 (glucuronide derivative), periplasmatic
   H+ [periplasm] + Losartan-M4 (glucuronide derivative) [periplasm] => H+ [cytosol] + Losartan-M4 (glucuronide derivative) [cytosol]

702. Losartan-N2-glucuronide / Losartan-M7 diffusion extracellular to periplasm
   Losartan-N2-glucuronide / Losartan-M7 [extracellular space] <=> Losartan-N2-glucuronide / Losartan-M7 [periplasm]

703. Glucuronate transport in via proton symport Losartan-N2-glucuronide / Losartan-M7, periplasmatic
   H+ [periplasm] + Losartan-N2-glucuronide / Losartan-M7 [periplasm] => H+ [cytosol] + Losartan-N2-glucuronide / Losartan-M7 [cytosol]

704. beta-glucuronidase reaction product export Losartan, periplasmatic
   Losartan [cytosol] => Losartan [periplasm]

705. Losartan diffusion extracellular to periplasm
   Losartan [extracellular space] <=> Losartan [periplasm]

706. Glycodeoxycholic Acid diffusion extracellular to periplasm
   Glycodeoxycholic Acid [extracellular space] <=> Glycodeoxycholic Acid [periplasm]

707. Maltohexaose diffusion extracellular to periplasm
   Maltohexaose [extracellular space] <=> Maltohexaose [periplasm]

708. maltohexaose transport via ABC system, periplasmatic
   ATP [cytosol] + H2O [cytosol] + Maltohexaose [periplasm] => ADP [cytosol] + H+ [cytosol] + Maltohexaose [cytosol] + phosphate [cytosol]

709. maltotriose diffusion extracellular to periplasm
   maltotriose [extracellular space] <=> maltotriose [periplasm]

710. Maltotriose transport via ABC system, periplasmatic, EC 3.6.3
   ATP [cytosol] + H2O [cytosol] + maltotriose [periplasm] => ADP [cytosol] + H+ [cytosol] + maltotriose [cytosol] + phosphate [cytosol]

711. Maltose diffusion extracellular to periplasm
   Maltose [extracellular space] <=> Maltose [periplasm]

712. maltose transport via ABC system, periplasmatic, EC 3.6.3.19
   ATP [cytosol] + H2O [cytosol] + Maltose [periplasm] => ADP [cytosol] + H+ [cytosol] + Maltose [cytosol] + phosphate [cytosol]

713. maltose transport via PEP:Pyr PTS, periplasmatic
   Maltose [periplasm] + Phosphoenolpyruvate [cytosol] => Maltose 6-phosphate [cytosol] + Pyruvate [cytosol]

714. (S)-malate(2-) diffusion extracellular to periplasm
   L-malate [extracellular space] <=> L-malate [periplasm]

715. Malate transport via proton symport (2 H), periplasmatic
   2 H+ [periplasm] + L-malate [periplasm] => 2 H+ [cytosol] + L-malate [cytosol]

716. L-malate reversible transport via proton symport, periplasmatic
   H+ [periplasm] + L-malate [periplasm] <=> H+ [cytosol] + L-malate [cytosol]

717. D-Mannose 6-phosphate diffusion extracellular to periplasm
   D-Mannose 6-phosphate [extracellular space] <=> D-Mannose 6-phosphate [periplasm]

718. Mannose-6-phosphate transport via phosphate antiport, periplasmatic
   D-Mannose 6-phosphate [periplasm] + 2 phosphate [cytosol] => D-Mannose 6-phosphate [cytosol] + 2 phosphate [periplasm]

719. mannotriose (beta-1,4) diffusion extracellular to periplasm
   mannotriose (beta-1,4) [extracellular space] <=> mannotriose (beta-1,4) [periplasm]

720. mannotriose transport via ABC transporter, periplasmatic
   ATP [cytosol] + H2O [cytosol] + mannotriose (beta-1,4) [periplasm] => ADP [cytosol] + H+ [cytosol] + mannotriose (beta-1,4) [cytosol] + phosphate [cytosol]

721. D-Mannose diffusion extracellular to periplasm
   D-Mannose [extracellular space] <=> D-Mannose [periplasm]

722. mannose transport via ABC transporter, periplasmatic
   ATP [cytosol] + H2O [cytosol] + D-Mannose [periplasm] => ADP [cytosol] + H+ [cytosol] + D-Mannose [cytosol] + phosphate [cytosol]

723. D-mannose transport via PEP:Pyr PTS, periplasmatic
   D-Mannose [periplasm] + Phosphoenolpyruvate [cytosol] => D-Mannose 6-phosphate [cytosol] + Pyruvate [cytosol]

724. Midazolam-Glucuronide diffusion extracellular to periplasm
   Midazolam-Glucuronide [extracellular space] <=> Midazolam-Glucuronide [periplasm]

725. Glucuronate transport in via proton symport Midazolam-glucuronide, periplasmatic
   H+ [periplasm] + Midazolam-Glucuronide [periplasm] => H+ [cytosol] + Midazolam-Glucuronide [cytosol]

726. Midazolam Glucuronide diffusion extracellular to periplasm
   Midazolam Glucuronide [extracellular space] <=> Midazolam Glucuronide [periplasm]

727. Glucuronate transport in via proton symport Midazolam Glucuronide, periplasmatic
   H+ [periplasm] + Midazolam Glucuronide [periplasm] => H+ [cytosol] + Midazolam Glucuronide [cytosol]

728. beta-glucuronidase reaction product export Midazolam, periplasmatic
   Midazolam [cytosol] => Midazolam [periplasm]

729. Midazolam diffusion extracellular to periplasm
   Midazolam [extracellular space] <=> Midazolam [periplasm]

730. methanol diffusion extracellular to periplasm
   methanol [extracellular space] <=> methanol [periplasm]

731. Methanol Diffusion, periplasmatic
   methanol [periplasm] <=> methanol [cytosol]

732. L-methionyl-L-alanine diffusion extracellular to periplasm
   L-methionyl-L-alanine [extracellular space] <=> L-methionyl-L-alanine [periplasm]

733. L-methionyl-L-alanine transport via ABC system, periplasmatic
   ATP [cytosol] + H2O [cytosol] + L-methionyl-L-alanine [periplasm] => ADP [cytosol] + H+ [cytosol] + L-methionyl-L-alanine [cytosol] + phosphate [cytosol]

734. L-methionine-R-sulfoxide diffusion extracellular to periplasm
   L-methionine-R-sulfoxide [extracellular space] <=> L-methionine-R-sulfoxide [periplasm]

735. L-methionine R-oxide transport via ABC system, periplasmatic
   ATP [cytosol] + H2O [cytosol] + L-methionine-R-sulfoxide [periplasm] => ADP [cytosol] + H+ [cytosol] + L-methionine-R-sulfoxide [cytosol] + phosphate [cytosol]

736. L-Methionine Sulfoxide diffusion extracellular to periplasm
   L-Methionine Sulfoxide [extracellular space] <=> L-Methionine Sulfoxide [periplasm]

737. L-methionine S-oxide transport via ABC system, periplasmatic
   ATP [cytosol] + H2O [cytosol] + L-Methionine Sulfoxide [periplasm] => ADP [cytosol] + H+ [cytosol] + L-Methionine Sulfoxide [cytosol] + phosphate [cytosol]

738. D-Methionine diffusion extracellular to periplasm
   D-Methionine [extracellular space] <=> D-Methionine [periplasm]

739. D-methionine transport via ABC system, periplasmatic
   ATP [cytosol] + H2O [cytosol] + D-Methionine [periplasm] => ADP [cytosol] + H+ [cytosol] + D-Methionine [cytosol] + phosphate [cytosol]

740. L-methionine diffusion extracellular to periplasm
   L-methionine [extracellular space] <=> L-methionine [periplasm]

741. magnesium diffusion extracellular to periplasm
   magnesium [extracellular space] <=> magnesium [periplasm]

742. magnesium transport via ABC system, periplasmatic
   ATP [cytosol] + H2O [cytosol] + magnesium [periplasm] => ADP [cytosol] + H+ [cytosol] + magnesium [cytosol] + phosphate [cytosol]

743. magnesium transport in/out via permease (no H+), periplasmatic
   magnesium [cytosol] <=> magnesium [periplasm]

744. Misonidazole Glucuronide diffusion extracellular to periplasm
   Misonidazole Glucuronide [extracellular space] <=> Misonidazole Glucuronide [periplasm]

745. Glucuronate transport in via proton symport Misonidazole Glucuronide, periplasmatic
   H+ [periplasm] + Misonidazole Glucuronide [periplasm] => H+ [cytosol] + Misonidazole Glucuronide [cytosol]

746. beta-glucuronidase reaction product export Misonidazole, periplasmatic
   Misonidazole [cytosol] => Misonidazole [periplasm]

747. Misonidazole diffusion extracellular to periplasm
   Misonidazole [extracellular space] <=> Misonidazole [periplasm]

748. Menaquinone Secretion/ Uptake (Menaquinone 8), periplasmatic
   Menaquinone 8 [cytosol] <=> Menaquinone 8 [periplasm]

749. Menaquinone 8 diffusion extracellular to periplasm
   Menaquinone 8 [extracellular space] <=> Menaquinone 8 [periplasm]

750. Mn2+ diffusion extracellular to periplasm
   Mn2+ [extracellular space] <=> Mn2+ [periplasm]

751. manganese transport via ABC system, periplasmatic
   ATP [cytosol] + H2O [cytosol] + Mn2+ [periplasm] => ADP [cytosol] + H+ [cytosol] + Mn2+ [cytosol] + phosphate [cytosol]

752. manganese transport in via proton symport, periplasmatic
   H+ [periplasm] + Mn2+ [periplasm] => H+ [cytosol] + Mn2+ [cytosol]

753. D-Mannitol diffusion extracellular to periplasm
   D-Mannitol [extracellular space] <=> D-Mannitol [periplasm]

754. mannitol transport via PEP:Pyr PTS, periplasmatic
   D-Mannitol [periplasm] + Phosphoenolpyruvate [cytosol] => D-Mannitol 1-phosphate [cytosol] + Pyruvate [cytosol]

755. 3-(n-Morpholino)Propanesulfonic Acid diffusion extracellular to periplasm
   3-(n-Morpholino)Propanesulfonic Acid [extracellular space] <=> 3-(n-Morpholino)Propanesulfonic Acid [periplasm]

756. MOPS transport via ABC system, periplasmatic
   ATP [cytosol] + H2O [cytosol] + 3-(n-Morpholino)Propanesulfonic Acid [periplasm] => ADP [cytosol] + H+ [cytosol] + 3-(n-Morpholino)Propanesulfonic Acid [cytosol] + phosphate [cytosol]

757. Menaquinone 7 secretion, periplasmatic
   Menaquinone 7 [cytosol] => Menaquinone 7 [periplasm]

758. Menaquinone 7 diffusion extracellular to periplasm
   Menaquinone 7 [extracellular space] <=> Menaquinone 7 [periplasm]

759. Morphine 3-Glucuronide diffusion extracellular to periplasm
   Morphine 3-Glucuronide [extracellular space] <=> Morphine 3-Glucuronide [periplasm]

760. Glucuronate transport in via proton symport Morphine 3-Glucuronide, periplasmatic
   H+ [periplasm] + Morphine 3-Glucuronide [periplasm] => H+ [cytosol] + Morphine 3-Glucuronide [cytosol]

761. Morphine 6-Glucuronide diffusion extracellular to periplasm
   Morphine 6-Glucuronide [extracellular space] <=> Morphine 6-Glucuronide [periplasm]

762. Glucuronate transport in via proton symport Morphine 6-Glucuronide, periplasmatic
   H+ [periplasm] + Morphine 6-Glucuronide [periplasm] => H+ [cytosol] + Morphine 6-Glucuronide [cytosol]

763. beta-glucuronidase reaction product export Morphine, periplasmatic
   Morphine [cytosol] => Morphine [periplasm]

764. Morphine diffusion extracellular to periplasm
   Morphine [extracellular space] <=> Morphine [periplasm]

765. methanesulfonate diffusion extracellular to periplasm
   methanesulfonate [extracellular space] <=> methanesulfonate [periplasm]

766. methanesulfonate transport via ABC system (periplasm), periplasmatic
   ATP [cytosol] + H2O [cytosol] + methanesulfonate [periplasm] => ADP [cytosol] + H+ [cytosol] + methanesulfonate [cytosol] + phosphate [cytosol]

767. Transport of Thf, Extracellular , periplasmatic
   5-Methyltetrahydrofolate [cytosol] => 5-Methyltetrahydrofolate [periplasm]

768. Metronidazole Beta-D-Glucuronide diffusion extracellular to periplasm
   Metronidazole Beta-D-Glucuronide [extracellular space] <=> Metronidazole Beta-D-Glucuronide [periplasm]

769. Glucuronate transport in via proton symport Metronidazole Beta-D-Glucuronide, periplasmatic
   H+ [periplasm] + Metronidazole Beta-D-Glucuronide [periplasm] => H+ [cytosol] + Metronidazole Beta-D-Glucuronide [cytosol]

770. beta-glucuronidase reaction product export Metronidazole, periplasmatic
   Metronidazole [cytosol] => Metronidazole [periplasm]

771. Metronidazole diffusion extracellular to periplasm
   Metronidazole [extracellular space] <=> Metronidazole [periplasm]

772. Sodium diffusion extracellular to periplasm
   Sodium [extracellular space] <=> Sodium [periplasm]

773. Nicotinic acid transport by proton symport reversible, periplasmatic
   H+ [cytosol] + Nicotinate [cytosol] <=> H+ [periplasm] + Nicotinate [periplasm]

774. Nicotinate diffusion extracellular to periplasm
   Nicotinate [extracellular space] <=> Nicotinate [periplasm]

775. Sodium Proton Antiporter (H:Na Is 1:1), periplasmatic
   H+ [periplasm] + Sodium [cytosol] <=> H+ [cytosol] + Sodium [periplasm]

776. Nicotinamide transport by proton symport reversible, periplasmatic
   H+ [cytosol] + Nicotinamide [cytosol] <=> H+ [periplasm] + Nicotinamide [periplasm]

777. Nicotinamide diffusion extracellular to periplasm
   Nicotinamide [extracellular space] <=> Nicotinamide [periplasm]

778. Transport of Ammonium ion, periplasmatic
   Ammonium [periplasm] <=> Ammonium [cytosol]

779. Ammonium diffusion extracellular to periplasm
   Ammonium [extracellular space] <=> Ammonium [periplasm]

780. NMN diffusion extracellular to periplasm
   NMN [extracellular space] <=> NMN [periplasm]

781. NMN permease, periplasmatic
   NMN [periplasm] => NMN [cytosol]

782. Nitrite diffusion extracellular to periplasm
   Nitrite [extracellular space] <=> Nitrite [periplasm]

783. nitrite transport in via proton symport, irreversible, periplasmatic
   H+ [periplasm] + Nitrite [periplasm] => H+ [cytosol] + Nitrite [cytosol]

784. nitrate transport in via nitrite antiport, periplasmatic
   Nitrite [cytosol] + Nitrate [periplasm] => Nitrite [periplasm] + Nitrate [cytosol]

785. Nitrate diffusion extracellular to periplasm
   Nitrate [extracellular space] <=> Nitrate [periplasm]

786. nitrate transport via ABC system, periplasmatic, EC 3.6.3.26
   ATP [cytosol] + H2O [cytosol] + Nitrate [periplasm] => ADP [cytosol] + H+ [cytosol] + Nitrate [cytosol] + phosphate [cytosol]

787. nitrate transport in via proton symport, periplasmatic
   H+ [periplasm] + Nitrate [periplasm] => H+ [cytosol] + Nitrate [cytosol]

788. Nisoldipine (M5) Glucuronide diffusion extracellular to periplasm
   Nisoldipine (M5) Glucuronide [extracellular space] <=> Nisoldipine (M5) Glucuronide [periplasm]

789. Glucuronate transport in via proton symport Nisoldipine (M5) Glucuronide, periplasmatic
   H+ [periplasm] + Nisoldipine (M5) Glucuronide [periplasm] => H+ [cytosol] + Nisoldipine (M5) Glucuronide [cytosol]

790. beta-glucuronidase reaction product export Nisoldipine (M5), periplasmatic
   Nisoldipine (M5) [cytosol] => Nisoldipine (M5) [periplasm]

791. Nisoldipine (M5) diffusion extracellular to periplasm
   Nisoldipine (M5) [extracellular space] <=> Nisoldipine (M5) [periplasm]

792. Norverapamil Glucuronide diffusion extracellular to periplasm
   Norverapamil Glucuronide [extracellular space] <=> Norverapamil Glucuronide [periplasm]

793. Glucuronate transport in via proton symport Norverapamil Glucuronide, periplasmatic
   H+ [periplasm] + Norverapamil Glucuronide [periplasm] => H+ [cytosol] + Norverapamil Glucuronide [cytosol]

794. Norverapamil diffusion extracellular to periplasm
   Norverapamil [extracellular space] <=> Norverapamil [periplasm]

795. N-Hydroxylated Phenacetin Glucuronide diffusion extracellular to periplasm
   N-Hydroxylated Phenacetin Glucuronide [extracellular space] <=> N-Hydroxylated Phenacetin Glucuronide [periplasm]

796. Glucuronate transport in via proton symport N-Hydroxylated Phenacetin Glucuronide, periplasmatic
   N-Hydroxylated Phenacetin Glucuronide [periplasm] + H+ [periplasm] => N-Hydroxylated Phenacetin Glucuronide [cytosol] + H+ [cytosol]

797. beta-glucuronidase reaction product export N-Hydroxylated Phenacetin, periplasmatic
   N-Hydroxylated Phenacetin [cytosol] => N-Hydroxylated Phenacetin [periplasm]

798. N-Hydroxylated Phenacetin diffusion extracellular to periplasm
   N-Hydroxylated Phenacetin [extracellular space] <=> N-Hydroxylated Phenacetin [periplasm]

799. O2 transport in via diffusion, periplasmatic
   O2 [periplasm] => O2 [cytosol]

800. O2 diffusion extracellular to periplasm
   O2 [extracellular space] <=> O2 [periplasm]

801. octadecanoate (n-C18:0) diffusion extracellular to periplasm
   octadecanoate (n-C18:0) [extracellular space] <=> octadecanoate (n-C18:0) [periplasm]

802. Octadecanoate transport via proton symport, periplasmatic
   H+ [periplasm] + octadecanoate (n-C18:0) [periplasm] => H+ [cytosol] + octadecanoate (n-C18:0) [cytosol]

803. O-Desmethylepigalantamine Glucuronide diffusion extracellular to periplasm
   O-Desmethylepigalantamine Glucuronide [extracellular space] <=> O-Desmethylepigalantamine Glucuronide [periplasm]

804. Glucuronate transport in via proton symport O-Desmethylepigalantamine Glucuronide, periplasmatic
   H+ [periplasm] + O-Desmethylepigalantamine Glucuronide [periplasm] => H+ [cytosol] + O-Desmethylepigalantamine Glucuronide [cytosol]

805. beta-glucuronidase reaction product export O-Desmethylepigalantamine, periplasmatic
   O-Desmethylepigalantamine [cytosol] => O-Desmethylepigalantamine [periplasm]

806. O-Desmethylepigalantamine diffusion extracellular to periplasm
   O-Desmethylepigalantamine [extracellular space] <=> O-Desmethylepigalantamine [periplasm]

807. O-Desmethylgalantamine Glucuronide diffusion extracellular to periplasm
   O-Desmethylgalantamine Glucuronide [extracellular space] <=> O-Desmethylgalantamine Glucuronide [periplasm]

808. Glucuronate transport in via proton symport O-Desmethylgalantamine Glucuronide, periplasmatic
   H+ [periplasm] + O-Desmethylgalantamine Glucuronide [periplasm] => H+ [cytosol] + O-Desmethylgalantamine Glucuronide [cytosol]

809. beta-glucuronidase reaction product export O-Desmethylgalantamine, periplasmatic
   O-Desmethylgalantamine [cytosol] => O-Desmethylgalantamine [periplasm]

810. O-Desmethylgalantamine diffusion extracellular to periplasm
   O-Desmethylgalantamine [extracellular space] <=> O-Desmethylgalantamine [periplasm]

811. Etravarine Monohydroxylated Glucuronide (M7) diffusion extracellular to periplasm
   Etravarine Monohydroxylated Glucuronide (M7) [extracellular space] <=> Etravarine Monohydroxylated Glucuronide (M7) [periplasm]

812. Glucuronate transport in via proton symport Etravarine Monohydroxylated Glucuronide (M7), periplasmatic
   H+ [periplasm] + Etravarine Monohydroxylated Glucuronide (M7) [periplasm] => H+ [cytosol] + Etravarine Monohydroxylated Glucuronide (M7) [cytosol]

813. beta-glucuronidase reaction product export Etravarine Monohydroxylated (M1  M2  M3), periplasmatic
   Etravarine Monohydroxylated (M1, M2, M3) [cytosol] => Etravarine Monohydroxylated (M1, M2, M3) [periplasm]

814. Etravarine Monohydroxylated (M1, M2, M3) diffusion extracellular to periplasm
   Etravarine Monohydroxylated (M1, M2, M3) [extracellular space] <=> Etravarine Monohydroxylated (M1, M2, M3) [periplasm]

815. Phenobarbital O-Glucuronide diffusion extracellular to periplasm
   Phenobarbital O-Glucuronide [extracellular space] <=> Phenobarbital O-Glucuronide [periplasm]

816. Glucuronate transport in via proton symport Phenobarbital O-Glucuronide, periplasmatic
   H+ [periplasm] + Phenobarbital O-Glucuronide [periplasm] => H+ [cytosol] + Phenobarbital O-Glucuronide [cytosol]

817. beta-glucuronidase reaction product export P-Hydroxyphenobarbital, periplasmatic
   P-Hydroxyphenobarbital [cytosol] => P-Hydroxyphenobarbital [periplasm]

818. P-Hydroxyphenobarbital diffusion extracellular to periplasm
   P-Hydroxyphenobarbital [extracellular space] <=> P-Hydroxyphenobarbital [periplasm]

819. Oxalate secretion by diffusion, periplasmatic
   oxalate(2-) [cytosol] => oxalate(2-) [periplasm]

820. oxalate(2-) diffusion extracellular to periplasm
   oxalate(2-) [extracellular space] <=> oxalate(2-) [periplasm]

821. phenylacetate diffusion extracellular to periplasm
   phenylacetate [extracellular space] <=> phenylacetate [periplasm]

822. phenylacetate transport in via proton symporter, periplasmatic
   H+ [periplasm] + phenylacetate [periplasm] <=> H+ [cytosol] + phenylacetate [cytosol]

823. Lead diffusion extracellular to periplasm
   Lead [extracellular space] <=> Lead [periplasm]

824. Lead (Pb+2) ABC transporter, periplasmatic
   ATP [cytosol] + H2O [cytosol] + Lead [cytosol] => ADP [cytosol] + H+ [cytosol] + Lead [periplasm] + phosphate [cytosol]

825. p-Cresol diffusion extracellular to periplasm
   p-Cresol [extracellular space] <=> p-Cresol [periplasm]

826. p-cresol transport via proton symport, periplasmatic
   H+ [periplasm] + p-Cresol [periplasm] <=> H+ [cytosol] + p-Cresol [cytosol]

827. Protoheme diffusion extracellular to periplasm
   Protoheme [extracellular space] <=> Protoheme [periplasm]

828. Heme transport via ABC system, periplasmatic
   ATP [cytosol] + H2O [cytosol] + Protoheme [periplasm] => ADP [cytosol] + H+ [cytosol] + Protoheme [cytosol] + phosphate [cytosol]

829. L-phenylalanine diffusion extracellular to periplasm
   L-phenylalanine [extracellular space] <=> L-phenylalanine [periplasm]

830. L-phenylalanine transport via proton symport, periplasmatic
   H+ [periplasm] + L-phenylalanine [periplasm] => H+ [cytosol] + L-phenylalanine [cytosol]

831. Transport of L-Phenylalanine  via Diffusion, periplasmatic
   L-phenylalanine [periplasm] <=> L-phenylalanine [cytosol]

832. 3-(3-Hydroxyphenyl)Propionate Glucuronide diffusion extracellular to periplasm
   3-(3-Hydroxyphenyl)Propionate Glucuronide [extracellular space] <=> 3-(3-Hydroxyphenyl)Propionate Glucuronide [periplasm]

833. Glucuronate transport in via proton symport 3-(3-Hydroxyphenyl)Propionate Glucuronide, periplasmatic
   H+ [periplasm] + 3-(3-Hydroxyphenyl)Propionate Glucuronide [periplasm] => H+ [cytosol] + 3-(3-Hydroxyphenyl)Propionate Glucuronide [cytosol]

834. beta-glucuronidase reaction product export 3-(3-hydroxyphenyl)propionate, periplasmatic
   p-hydroxyphenylpropionic acid [cytosol] => p-hydroxyphenylpropionic acid [periplasm]

835. p-hydroxyphenylpropionic acid diffusion extracellular to periplasm
   p-hydroxyphenylpropionic acid [extracellular space] <=> p-hydroxyphenylpropionic acid [periplasm]

836. Phenacetin Glucuronide diffusion extracellular to periplasm
   Phenacetin Glucuronide [extracellular space] <=> Phenacetin Glucuronide [periplasm]

837. Glucuronate transport in via proton symport Phenacetin Glucuronide, periplasmatic
   H+ [periplasm] + Phenacetin Glucuronide [periplasm] => H+ [cytosol] + Phenacetin Glucuronide [cytosol]

838. Pimelate diffusion extracellular to periplasm
   Pimelate [extracellular space] <=> Pimelate [periplasm]

839. pimelate transport via diffusion, reversible, periplasmatic
   Pimelate [periplasm] <=> Pimelate [cytosol]

840. phosphate transport via ABC system, periplasmatic
   ATP [cytosol] + H2O [cytosol] + phosphate [periplasm] => ADP [cytosol] + H+ [cytosol] + 2 phosphate [cytosol]

841. PIt6b irreversible, periplasmatic
   H+ [periplasm] + phosphate [periplasm] => H+ [cytosol] + phosphate [cytosol]

842. PIt7ir, periplasmatic
   3 Sodium [periplasm] + phosphate [periplasm] => 3 Sodium [cytosol] + phosphate [cytosol]

843. hydrogenphosphate diffusion extracellular to periplasm
   phosphate [extracellular space] <=> phosphate [periplasm]

844. (R)-Pantothenate diffusion extracellular to periplasm
   (R)-Pantothenate [extracellular space] <=> (R)-Pantothenate [periplasm]

845. Pantothenate sodium symporter, periplasmatic
   Sodium [periplasm] + (R)-Pantothenate [periplasm] => Sodium [cytosol] + (R)-Pantothenate [cytosol]

846. Propionate transport via proton symport reversible, periplasmatic
   H+ [cytosol] + Propionate [cytosol] <=> H+ [periplasm] + Propionate [periplasm]

847. propionate diffusion extracellular to periplasm
   Propionate [extracellular space] <=> Propionate [periplasm]

848. Diphosphate exporter, periplasmatic
   Diphosphate [cytosol] => Diphosphate [periplasm]

849. Diphosphate diffusion extracellular to periplasm
   Diphosphate [extracellular space] <=> Diphosphate [periplasm]

850. Phenylpropanoate diffusion extracellular to periplasm
   Phenylpropanoate [extracellular space] <=> Phenylpropanoate [periplasm]

851. 3-phenylpropionate transport via proton symport, reversible, periplasmatic
   H+ [periplasm] + Phenylpropanoate [periplasm] <=> H+ [cytosol] + Phenylpropanoate [cytosol]

852. Probenecid Acyl Beta-D-Glucuronide diffusion extracellular to periplasm
   Probenecid Acyl Beta-D-Glucuronide [extracellular space] <=> Probenecid Acyl Beta-D-Glucuronide [periplasm]

853. Glucuronate transport in via proton symport Probenecid Acyl Beta-D-Glucuronide, periplasmatic
   H+ [periplasm] + Probenecid Acyl Beta-D-Glucuronide [periplasm] => H+ [cytosol] + Probenecid Acyl Beta-D-Glucuronide [cytosol]

854. beta-glucuronidase reaction product export Probenecid, periplasmatic
   Probenecid [cytosol] => Probenecid [periplasm]

855. Probenecid diffusion extracellular to periplasm
   Probenecid [extracellular space] <=> Probenecid [periplasm]

856. Prontosil Glucuronide diffusion extracellular to periplasm
   Prontosil Glucuronide [extracellular space] <=> Prontosil Glucuronide [periplasm]

857. Glucuronate transport in via proton symport Prontosil Glucuronide, periplasmatic
   H+ [periplasm] + Prontosil Glucuronide [periplasm] => H+ [cytosol] + Prontosil Glucuronide [cytosol]

858. beta-glucuronidase reaction product export Prontosil, periplasmatic
   Prontosil [cytosol] => Prontosil [periplasm]

859. Prontosil diffusion extracellular to periplasm
   Prontosil [extracellular space] <=> Prontosil [periplasm]

860. Propranolol Glucuronide diffusion extracellular to periplasm
   Propranolol Glucuronide [extracellular space] <=> Propranolol Glucuronide [periplasm]

861. Glucuronate transport in via proton symport Propranolol Glucuronide, periplasmatic
   H+ [periplasm] + Propranolol Glucuronide [periplasm] => H+ [cytosol] + Propranolol Glucuronide [cytosol]

862. beta-glucuronidase reaction product export Propranolol, periplasmatic
   Propranolol [cytosol] => Propranolol [periplasm]

863. Propranolol diffusion extracellular to periplasm
   Propranolol [extracellular space] <=> Propranolol [periplasm]

864. L-proline diffusion extracellular to periplasm
   L-proline [extracellular space] <=> L-proline [periplasm]

865. Transport of Proline via Pat4, periplasmatic
   L-proline [periplasm] <=> L-proline [cytosol]

866. L-proline transport via ABC system, periplasmatic
   ATP [cytosol] + H2O [cytosol] + L-proline [periplasm] => ADP [cytosol] + H+ [cytosol] + phosphate [cytosol] + L-proline [cytosol]

867. L proline transport in via proton symport, periplasmatic
   H+ [periplasm] + L-proline [periplasm] => H+ [cytosol] + L-proline [cytosol]

868. Na+/Proline-L Symporter, periplasmatic
   Sodium [periplasm] + L-proline [periplasm] => Sodium [cytosol] + L-proline [cytosol]

869. Paroxetine Mii Glucuronide diffusion extracellular to periplasm
   Paroxetine Mii Glucuronide [extracellular space] <=> Paroxetine Mii Glucuronide [periplasm]

870. Glucuronate transport in via proton symport Paroxetine Mii Glucuronide, periplasmatic
   H+ [periplasm] + Paroxetine Mii Glucuronide [periplasm] => H+ [cytosol] + Paroxetine Mii Glucuronide [cytosol]

871. beta-glucuronidase reaction product export Paroxetine Mii, periplasmatic
   Paroxetine Mii [cytosol] => Paroxetine Mii [periplasm]

872. Paroxetine Mii diffusion extracellular to periplasm
   Paroxetine Mii [extracellular space] <=> Paroxetine Mii [periplasm]

873. Paroxetine Mi Glucuronide diffusion extracellular to periplasm
   Paroxetine Mi Glucuronide [extracellular space] <=> Paroxetine Mi Glucuronide [periplasm]

874. Glucuronate transport in via proton symport Paroxetine Mi Glucuronide, periplasmatic
   H+ [periplasm] + Paroxetine Mi Glucuronide [periplasm] => H+ [cytosol] + Paroxetine Mi Glucuronide [cytosol]

875. beta-glucuronidase reaction product export Paroxetine Mi, periplasmatic
   Paroxetine Mi [cytosol] => Paroxetine Mi [periplasm]

876. Paroxetine Mi diffusion extracellular to periplasm
   Paroxetine Mi [extracellular space] <=> Paroxetine Mi [periplasm]

877. pitavastatin-glucuronide diffusion extracellular to periplasm
   pitavastatin-glucuronide [extracellular space] <=> pitavastatin-glucuronide [periplasm]

878. Glucuronate transport in via proton symport pitavastatin-glucuronide, periplasmatic
   H+ [periplasm] + pitavastatin-glucuronide [periplasm] => H+ [cytosol] + pitavastatin-glucuronide [cytosol]

879. beta-glucuronidase reaction product export pitavastatin, periplasmatic
   pitavastatin [cytosol] => pitavastatin [periplasm]

880. pitavastatin diffusion extracellular to periplasm
   pitavastatin [extracellular space] <=> pitavastatin [periplasm]

881. pravastatin glucuronide diffusion extracellular to periplasm
   pravastatin glucuronide [extracellular space] <=> pravastatin glucuronide [periplasm]

882. Glucuronate transport in via proton symport pravastatin glucuronide, periplasmatic
   H+ [periplasm] + pravastatin glucuronide [periplasm] => H+ [cytosol] + pravastatin glucuronide [cytosol]

883. beta-glucuronidase reaction product export pravastatin, periplasmatic
   pravastatin [cytosol] => pravastatin [periplasm]

884. pravastatin diffusion extracellular to periplasm
   pravastatin [extracellular space] <=> pravastatin [periplasm]

885. Pyridoxamine diffusion extracellular to periplasm
   Pyridoxamine [extracellular space] <=> Pyridoxamine [periplasm]

886. Pyridoxamine transport via ECF transporter, periplasmatic
   ATP [cytosol] + H2O [cytosol] + Pyridoxamine [periplasm] => ADP [cytosol] + H+ [cytosol] + phosphate [cytosol] + Pyridoxamine [cytosol]

887. Pyridoxine diffusion extracellular to periplasm
   Pyridoxine [extracellular space] <=> Pyridoxine [periplasm]

888. Pyridoxine transport via ECF transporter, periplasmatic
   ATP [cytosol] + H2O [cytosol] + Pyridoxine [periplasm] => ADP [cytosol] + H+ [cytosol] + phosphate [cytosol] + Pyridoxine [cytosol]

889. Pyridoxal diffusion extracellular to periplasm
   Pyridoxal [extracellular space] <=> Pyridoxal [periplasm]

890. Pyridoxal transport via ECF transporter, periplasmatic
   ATP [cytosol] + H2O [cytosol] + Pyridoxal [periplasm] => ADP [cytosol] + H+ [cytosol] + phosphate [cytosol] + Pyridoxal [cytosol]

891. Lactam N-Glucuronide Of R406 diffusion extracellular to periplasm
   Lactam N-Glucuronide Of R406 [extracellular space] <=> Lactam N-Glucuronide Of R406 [periplasm]

892. Glucuronate transport in via proton symport Lactam N-Glucuronide Of R406, periplasmatic
   H+ [periplasm] + Lactam N-Glucuronide Of R406 [periplasm] => H+ [cytosol] + Lactam N-Glucuronide Of R406 [cytosol]

893. beta-glucuronidase reaction product export R406, periplasmatic
   R406 [cytosol] => R406 [periplasm]

894. R406 diffusion extracellular to periplasm
   R406 [extracellular space] <=> R406 [periplasm]

895. Glucuronide R529 diffusion extracellular to periplasm
   Glucuronide R529 [extracellular space] <=> Glucuronide R529 [periplasm]

896. Glucuronate transport in via proton symport Glucuronide R529, periplasmatic
   H+ [periplasm] + Glucuronide R529 [periplasm] => H+ [cytosol] + Glucuronide R529 [cytosol]

897. beta-glucuronidase reaction product export R529, periplasmatic
   R529 [cytosol] => R529 [periplasm]

898. R529 diffusion extracellular to periplasm
   R529 [extracellular space] <=> R529 [periplasm]

899. R788 (Fostamatinib) diffusion extracellular to periplasm
   R788 (Fostamatinib) [extracellular space] <=> R788 (Fostamatinib) [periplasm]

900. regorafenib-N-?î?Ö-glucuronide diffusion extracellular to periplasm
   regorafenib-N-ß-glucuronide [extracellular space] <=> regorafenib-N-ß-glucuronide [periplasm]

901. Glucuronate transport in via proton symport regorafenib-glucuronide, periplasmatic
   H+ [periplasm] + regorafenib-N-ß-glucuronide [periplasm] => H+ [cytosol] + regorafenib-N-ß-glucuronide [cytosol]

902. beta-glucuronidase reaction product export regorafenib, periplasmatic
   Regorafenib [cytosol] => Regorafenib [periplasm]

903. Regorafenib diffusion extracellular to periplasm
   Regorafenib [extracellular space] <=> Regorafenib [periplasm]

904. Repaglinide Acyl-Beta-D-Glucuronide diffusion extracellular to periplasm
   Repaglinide Acyl-Beta-D-Glucuronide [extracellular space] <=> Repaglinide Acyl-Beta-D-Glucuronide [periplasm]

905. Glucuronate transport in via proton symport Repaglinide Acyl-Beta-D-Glucuronide, periplasmatic
   H+ [periplasm] + Repaglinide Acyl-Beta-D-Glucuronide [periplasm] => H+ [cytosol] + Repaglinide Acyl-Beta-D-Glucuronide [cytosol]

906. beta-glucuronidase reaction product export Repaglinide, periplasmatic
   Repaglinide [cytosol] => Repaglinide [periplasm]

907. Repaglinide diffusion extracellular to periplasm
   Repaglinide [extracellular space] <=> Repaglinide [periplasm]

908. Riboflavin diffusion extracellular to periplasm
   Riboflavin [extracellular space] <=> Riboflavin [periplasm]

909. riboflavin transport in via proton symport reversible, periplasmatic
   H+ [periplasm] + Riboflavin [periplasm] <=> H+ [cytosol] + Riboflavin [cytosol]

910. D-ribose diffusion extracellular to periplasm
   D-ribose [extracellular space] <=> D-ribose [periplasm]

911. D-ribose transport via ABC system, periplasmatic, EC 3.6.3.17
   ATP [cytosol] + H2O [cytosol] + D-ribose [periplasm] => ADP [cytosol] + H+ [cytosol] + phosphate [cytosol] + D-ribose [cytosol]

912. D-ribose transport out via ABC system, periplasmatic
   ATP [cytosol] + H2O [cytosol] + D-ribose [cytosol] => ADP [cytosol] + H+ [cytosol] + phosphate [cytosol] + D-ribose [periplasm]

913. L-Rhamnose diffusion extracellular to periplasm
   L-Rhamnose [extracellular space] <=> L-Rhamnose [periplasm]

914. L-rhamnose transport via proton symport, periplasmatic
   H+ [periplasm] + L-Rhamnose [periplasm] <=> H+ [cytosol] + L-Rhamnose [cytosol]

915. SKF 104557 Carbamyl Glucuronide diffusion extracellular to periplasm
   SKF 104557 Carbamyl Glucuronide [extracellular space] <=> SKF 104557 Carbamyl Glucuronide [periplasm]

916. Glucuronate transport in via proton symport SKF 104557 Carbamyl Glucuronide, periplasmatic
   H+ [periplasm] + SKF 104557 Carbamyl Glucuronide [periplasm] => H+ [cytosol] + SKF 104557 Carbamyl Glucuronide [cytosol]

917. beta-glucuronidase reaction product export SKF 104557  (N-Despropyl Ropinirole), periplasmatic
   SKF 104557 (N-Despropyl Ropinirole) [cytosol] => SKF 104557 (N-Despropyl Ropinirole) [periplasm]

918. SKF 104557  (N-Despropyl Ropinirole) diffusion extracellular to periplasm
   SKF 104557 (N-Despropyl Ropinirole) [extracellular space] <=> SKF 104557 (N-Despropyl Ropinirole) [periplasm]